Glyoxylate and dicarboxylate metabolism in Rhodotorula toruloides NP11
Subsystem of Genome-scale metabolic model of Rhodotorula toruloides (SysBioChalmers/MESBcourse), a genome-scale metabolic model of Rhodotorula toruloides NP11. It holds 34 reactions and 31 genes.

reaction | equation | compartment | EC | gene rule | PMID
r_0103: acetyl-CoA C-acetyltransferase | 2 acetyl-CoA → acetoacetyl-CoA + coenzyme A | cytoplasm | 2.3.1.9 | RHTO_00476 or RHTO_02048 or RHTO_02848 or RHTO_07118 | -
r_0255: catalase | 2 hydrogen peroxide → 2 H2O + oxygen | cytoplasm | 1.11.1.6 | RHTO_01370 | -
r_0256: catalase | 2 hydrogen peroxide → 2 H2O + oxygen | peroxisome | 1.11.1.6 | RHTO_01370 or RHTO_02929 | -
r_0303: citrate to cis-aconitate(3-), cytoplasmic | citrate ⇌ cis-aconitate + H2O | cytoplasm | 4.2.1.3 | RHTO_00539 or RHTO_08030 | -
r_2305: cis-aconitate(3-) to isocitrate | cis-aconitate + H2O ⇌ isocitrate | cytoplasm | 4.2.1.3 | RHTO_00539 or RHTO_08030 | -
r_0662: isocitrate lyase | isocitrate → glyoxylate + succinate | cytoplasm | 4.1.3.1, 4.1.3.30 | RHTO_03507 or RHTO_05768 | -
r_0156: alanine glyoxylate aminotransferase | glyoxylate + L-alanine → L-glycine + pyruvate | cytoplasm | 2.6.1.44 | RHTO_05191 | -
r_0502: glycine hydroxymethyltransferase | L-serine + THF ⇌ 5,10-methylenetetrahydrofolate + H2O + L-glycine | cytoplasm | 2.1.2.1 | RHTO_04131 | -
r_0716: malate synthase | acetyl-CoA + glyoxylate + H2O → (S)-malate + coenzyme A + H+ | cytoplasm | 2.3.3.9 | RHTO_01459 | -
r_0714: malate dehydrogenase, cytoplasmic | (S)-malate + NAD ⇌ H+ + NADH + oxaloacetate | cytoplasm | 1.1.1.37 | RHTO_03745 or RHTO_04363 | -
r_0445: formate dehydrogenase | formate + NAD → carbon dioxide + NADH | cytoplasm | 1.2.1.2 | RHTO_06042 | -
r_0476: glutamine synthetase | ammonium + ATP + L-glutamate → ADP + H+ + L-glutamine + phosphate | cytoplasm | 6.3.1.2 | RHTO_00673 | -
r_0503: glycine hydroxymethyltransferase | L-serine + THF ⇌ 5,10-methylenetetrahydrofolate + H2O + L-glycine | mitochondrion | 2.1.2.1 | RHTO_04131 | -
r_0501: glycine cleavage system | L-glycine + NAD + THF → 5,10-methylenetetrahydrofolate + ammonium + carbon dioxide + NADH | mitochondrion | 1.4.4.2, 1.8.1.4, 2.1.2.10 | RHTO_02808 and RHTO_01709 and RHTO_07893 and RHTO_06925 | -
r_0504: glycine-cleavage complex (lipoamide) | H+ + L-glycine + lipoamide → carbon dioxide + S(8)-aminomethyldihydrolipoamide | mitochondrion | 1.4.4.2, 1.8.1.4, 2.1.2.10 | RHTO_02808 and RHTO_01709 and RHTO_07893 and RHTO_06925 | -
r_0509: glycine-cleavage system (lipoamide) | S(8)-aminomethyldihydrolipoamide + THF → 5,10-methylenetetrahydrofolate + ammonium + dihydrolipoamide | mitochondrion | 1.4.4.2, 1.8.1.4, 2.1.2.10 | RHTO_02808 and RHTO_01709 and RHTO_07893 and RHTO_06925 | -
r_0505: glycine-cleavage complex (lipoamide) | dihydrolipoamide + NAD → H+ + lipoamide + NADH | mitochondrion | 1.2.4.2, 1.4.4.2, 1.8.1.4, 2.1.2.10, 2.3.1.61 | (RHTO_02312 and RHTO_07893 and RHTO_04225) or (RHTO_02312 and RHTO_07893 and RHTO_07860) or (RHTO_02808 and RHTO_01709 and RHTO_07893 and RHTO_06925) or RHTO_07860 | -
r_0832: oxoglutarate dehydrogenase (lipoamide) | 2-oxoglutarate + H+ + lipoamide → carbon dioxide + S(8)-succinyldihydrolipoamide | mitochondrion | 1.2.4.2, 1.8.1.4, 2.3.1.61 | (RHTO_02312 and RHTO_07893 and RHTO_04225) or (RHTO_02312 and RHTO_07893 and RHTO_07860) or RHTO_07860 | -
r_0831: oxoglutarate dehydrogenase (dihydrolipoamide S-succinyltransferase) | coenzyme A + S(8)-succinyldihydrolipoamide → dihydrolipoamide + succinyl-CoA | mitochondrion | 1.2.4.2, 1.8.1.4, 2.3.1.61 | (RHTO_02312 and RHTO_07893 and RHTO_04225) or (RHTO_02312 and RHTO_07893 and RHTO_07860) or RHTO_07860 | -
r_0506: glycine-cleavage complex (lipoylprotein) | H+ + L-glycine + lipoylprotein → carbon dioxide + S(8)-aminomethyldihydrolipoylprotein | mitochondrion | 1.4.4.2, 1.8.1.4, 2.1.2.10 | RHTO_02808 and RHTO_01709 and RHTO_07893 and RHTO_06925 | -
r_0507: glycine-cleavage complex (lipoylprotein) | S(8)-aminomethyldihydrolipoylprotein + THF → 5,10-methylenetetrahydrofolate + ammonium + dihydrolipoylprotein | mitochondrion | 1.4.4.2, 1.8.1.4, 2.1.2.10 | RHTO_02808 and RHTO_01709 and RHTO_07893 and RHTO_06925 | -
r_0508: glycine-cleavage complex (lipoylprotein) | dihydrolipoylprotein + NAD → H+ + lipoylprotein + NADH | mitochondrion | 1.4.4.2, 1.8.1.4, 2.1.2.10 | RHTO_02808 and RHTO_01709 and RHTO_07893 and RHTO_06925 | -
r_0713: malate dehydrogenase | (S)-malate + NAD ⇌ H+ + NADH + oxaloacetate | mitochondrion | 1.1.1.37 | RHTO_03745 or RHTO_04363 | -
r_0028: 2-methylcitrate synthase | H2O + oxaloacetate + propionyl-CoA → 2-methylcitrate + coenzyme A + H+ | mitochondrion | 2.3.3.1 | RHTO_06406 or RHTO_06409 | -
r_0300: citrate synthase | acetyl-CoA + H2O + oxaloacetate → citrate + coenzyme A + H+ | mitochondrion | 2.3.3.1 | RHTO_06406 or RHTO_06409 | -
r_0302: citrate to cis-aconitate(3-) | citrate ⇌ cis-aconitate + H2O | mitochondrion | 4.2.1.3 | RHTO_00539 or RHTO_08030 | -
r_0280: cis-aconitate(3-) to isocitrate | cis-aconitate + H2O ⇌ isocitrate | mitochondrion | 4.2.1.3 | RHTO_00539 or RHTO_08030 | -
r_0717: malate synthase | acetyl-CoA + glyoxylate + H2O → (S)-malate + coenzyme A + H+ | peroxisome | 2.3.3.9 | RHTO_01459 | -
r_0715: malate dehydrogenase, peroxisomal | (S)-malate + NAD ⇌ H+ + NADH + oxaloacetate | peroxisome | 1.1.1.37 | RHTO_03745 or RHTO_04363 | -
r_0301: citrate synthase, peroxisomal | acetyl-CoA + H2O + oxaloacetate → citrate + coenzyme A + H+ | peroxisome | 2.3.3.16 | RHTO_06406 or RHTO_06409 | -
r_0734: methylisocitrate lyase | (2S,3R)-3-hydroxybutane-1,2,3-tricarboxylic acid → pyruvate + succinate | mitochondrion | 4.1.3.30 | RHTO_03507 or RHTO_05768 | -
r_0961: pyruvate dehydrogenase | coenzyme A + NAD + pyruvate → acetyl-CoA + carbon dioxide + NADH | mitochondrion | 1.2.4.1, 1.8.1.4, 2.3.1.12 | (RHTO_07250 and RHTO_01852 and RHTO_07893 and RHTO_01754 and RHTO_03543) or RHTO_03059 | -
r_0104: acetyl-CoA C-acetyltransferase | 2 acetyl-CoA → acetoacetyl-CoA + coenzyme A | mitochondrion | 2.3.1.9 | RHTO_00476 or RHTO_02048 or RHTO_02848 or RHTO_07118 | -
r_1030: tetrahydrofolate aminomethyltransferase | 5,10-methenyl-THF + H2O → 5-formyltetrahydrofolic acid + H+ | mitochondrion | 1.4.4.2, 1.8.1.4, 2.1.2.10 | RHTO_02808 and RHTO_01709 and RHTO_07893 and RHTO_06925 | -